One subsystem of Model Exported from COBRA Toolbox (emilpaulitz/PCM), a genome-scale metabolic model of Arabidopsis thaliana: 4 reactions and 7 genes.

1. uroporphyrinogen III decarboxylase d0, EC 4.1.1.37
   4 H+, proton + Uroporphyrinogen_III -> 4 CO2, carbon dioxide + Coproporphyrinogen_III  (chloroplast)
   Genes: LOC117838253 or LOC117858775

2. coproporphyrinogen III oxidase d0, EC 1.3.3.3
   O2, oxygen + 2 H+, proton + Coproporphyrinogen_III -> 2 H2O, water + 2 CO2, carbon dioxide + Protoporphyrinogen_IX  (chloroplast)
   Genes: LOC117863526 or lcl_NC_048269.1_prot_XP_034603185.1_2762

3. protoporphyrinogen-IX:oxygen oxidoreductase, EC 1.3.3.4
   3 O2, oxygen + Protoporphyrinogen_IX -> 3 Hydrogen peroxide + Protoporphyrin  (chloroplast)
   Genes: LOC117858503

4. magnesium-protoporphyrin IX monomethyl ester (oxidative) cyclase, EC 1.14.13.81
   NADPH + O2, oxygen + H+, proton + 13(1)-Hydroxy-magnesium-protoporphyrin IX 13-monomethyl ester -> 2 H2O, water + NADP+ + 13(1)-Oxo-magnesium-protoporphyrin IX 13-monomethyl ester  (chloroplast)
   Genes: LOC117859246 or lcl_NC_048267.1_prot_XP_034598350.1_442

Genes: LOC117858503, LOC117838253, LOC117858775, LOC117863526, lcl_NC_048269.1_prot_XP_034603185.1_2762, LOC117859246, lcl_NC_048267.1_prot_XP_034598350.1_442

Subsystem: MetaCyc:3,8-divinyl-chlorophyllide a biosynthesis I (aerobic, light-dependent)